Histidine metabolism in an organism or community that the file does not name
Subsystem of SRR9220302.asm1 (Gibbons-Lab/2021_microbiome_course_data), a genome-scale metabolic model of an organism or community that the file does not name. It holds 17 reactions and 14 genes.
The model file names no subsystems; reactions are grouped by the subsystem or pathway that their identifiers have in BiGG, VMH, KEGG or MetaCyc, so a group may be only a fragment of its pathway.

reaction | equation | compartment | EC | gene rule | PMID
Allantoate amidinohydrolase  reversible | Allantoate + H2O ⇌ (-)-Ureidoglycolate + Urea | cytosol | 3.5.3.4 | - | -
Phosphoribosylpyrophosphate synthetase | ATP + Alpha-D-Ribose 5-phosphate ⇌ AMP + H+ + 5-Phospho-alpha-D-ribose 1-diphosphate | cytosol | 2.7.6.1 | k141_45_10 or k141_56_3 | -
ATP phosphoribosyltransferase | ATP + 5-Phospho-alpha-D-ribose 1-diphosphate → Diphosphate + 1-(5-Phosphoribosyl)-ATP | cytosol | 2.4.2.17 | k141_62_10 | -
Phosphoribosyl-ATP pyrophosphatase | H2O + 1-(5-Phosphoribosyl)-ATP → H+ + Diphosphate + 1-(5-Phosphoribosyl)-AMP | cytosol | 3.6.1.31 | k141_39_4 or k141_62_9 or k141_6_16 | -
Phosphoribosyl-AMP cyclohydrolase | H2O + 1-(5-Phosphoribosyl)-AMP → 1-(5-Phosphoribosyl)-5-[(5-phosphoribosylamino)methylideneamino]imidazole-4-carboxamide | cytosol | 3.5.4.19 | k141_39_4 or k141_6_16 | -
1-(5-phosphoribosyl)-5-[(5-phosphoribosylamino)methylideneamino)imidazole-4-carboxamide isomerase | 1-(5-Phosphoribosyl)-5-[(5-phosphoribosylamino)methylideneamino]imidazole-4-carboxamide ⇌ 5-[(5-phospho-1-deoxyribulos-1-ylamino)methylideneamino]-1-(5-phosphoribosyl)imidazole-4-carboxamide | cytosol | 5.3.1.16 | k141_39_9 or k141_6_17 | -
Imidazole-glycerol-3-phosphate synthase | L-Glutamine + 5-[(5-phospho-1-deoxyribulos-1-ylamino)methylideneamino]-1-(5-phosphoribosyl)imidazole-4-carboxamide → 5-Amino-1-(5-Phospho-D-ribosyl)imidazole-4-carboxamide + D-erythro-1-(Imidazol-4-yl)glycerol 3-phosphate + L-Glutamate + H+ | cytosol | 2.4.2.-, 4.1.3.- | k141_6_17 or (k141_39_8 and k141_6_17) | -
Imidazoleglycerol-phosphate dehydratase | D-erythro-1-(Imidazol-4-yl)glycerol 3-phosphate → H2O + 3-(Imidazol-4-yl)-2-oxopropyl phosphate | cytosol | 4.2.1.19 | k141_39_6 | -
Histidinol-phosphate transaminase | L-Glutamate + 3-(Imidazol-4-yl)-2-oxopropyl phosphate → 2-Oxoglutarate + L-Histidinol phosphate | cytosol | 2.6.1.9 | k141_39_5 or k141_39_8 or k141_59_8 | -
Histidinol-phosphatase | H2O + L-Histidinol phosphate → L-Histidinol + Phosphate | cytosol | 3.1.3.15 | k141_39_6 | -
Histidinol dehydrogenase, cytosol | H2O + L-Histidinol + 2 NAD+ → 3 H+ + L-Histidine + 2 NADH | cytosol | 1.1.1.23 | k141_39_4 | -
Histidase r | L-Histidine → Ammonium + Urocanate | cytosol | 4.3.1.3 | k141_22_10 | -
Urocanase | H2O + Urocanate → 4-Imidazolone-5-propanoate | cytosol | 4.2.1.49 | - | -
Imidazolonepropionase | 4-Imidazolone-5-propanoate + H2O → N-Formimidoyl-L-glutamate | cytosol | 3.5.2.7 | k141_11_2 | -
Histidinol dehydrogenase | H2O + L-Histidinol + 2 NAD+ → 3 H+ + L-Histidine + 2 NADH | cytosol | 1.1.1.23 | k141_39_4 | -
Histidinol dehydrogenase step (Histidinal forming) | L-Histidinol + NAD+ ⇌ H+ + L-histidinal + NADH | cytosol | - | k141_39_4 | -
Histidinol dehydrogenase (histidine forming) | H2O + L-histidinal + NAD+ → 2 H+ + L-Histidine + NADH | cytosol | - | k141_39_4 | -